Pathway: Biosynthesis of secondary metabolites - Streptomyces leeuwenhoekii (part 2 of 3)
KEGG pathway sle01110
Organism: Streptomyces leeuwenhoekii (Prokaryotes > Bacteria > Actinomycetota > Streptomyces)
Genes are placed on KEGG's reference pathway by orthology. The organism may not use every step.

[dTDP-L-Rha biosynthesis, Glc-1P => dTDP-L-Rha (module M00793, partly present)]
(4) dTDP-4-dehydro-beta-L-rhamnose <=> dTDP-L-rhamnose. Reaction R02777. No gene is listed for this step.

[Zeaxanthin biosynthesis, lycopene => beta-carotene => zeaxanthin (module M01045, partly present)]
(1) Lycopene <=> gamma-Carotene (R05341, EC 5.5.1.19). Catalysed by lycopene beta-cyclase: sle_65910.
(2) gamma-Carotene <=> beta-Carotene (R03824, EC 5.5.1.19). Catalysed by lycopene beta-cyclase: sle_65910.
(3) beta-Carotene <=> beta-Cryptoxanthin. Reaction R07558. No gene is listed for this step.
(4) beta-Cryptoxanthin <=> Zeaxanthin. Reaction R07559. No gene is listed for this step.

[Further reactions]
* 7,9,12-Octaketide intermediate 2 <=> 7,9,12-Octaketide intermediate 3. 7,9,12-Octaketide intermediate 2 <=> 7,9,12-Octaketide intermediate 3 + 2 H2O (R09265, EC 4.2.1.-). Catalysed by aromatase: sle_03410.
* OPC8-CoA <=> trans-2-Enoyl-OPC8-CoA. OPC8-CoA + FAD <=> trans-2-Enoyl-OPC8-CoA + FADH2 (R07888, EC 1.3.3.6). Catalysed by acyl-CoA oxidase: sle_03510.
* 3-Oxo-OPC8-CoA <=> OPC6-CoA. OPC6-CoA + Acetyl-CoA <=> CoA + 3-Oxo-OPC8-CoA (R07891, EC 2.3.1.16). Catalysed by acetyl-CoA acyltransferase: sle_11240, sle_16810, sle_61190.
* OPC6-CoA <=> trans-2-Enoyl-OPC6-CoA. OPC6-CoA + FAD <=> trans-2-Enoyl-OPC6-CoA + FADH2 (R07892, EC 1.3.3.6). Catalysed by acyl-CoA oxidase: sle_03510.
* 3-Oxo-OPC6-CoA <=> OPC4-CoA. OPC4-CoA + Acetyl-CoA <=> CoA + 3-Oxo-OPC6-CoA (R07895, EC 2.3.1.16). Catalysed by acetyl-CoA acyltransferase: sle_11240, sle_16810, sle_61190.
* OPC4-CoA <=> trans-2-Enoyl-OPC4-CoA. OPC4-CoA + FAD <=> trans-2-Enoyl-OPC4-CoA + FADH2 (R07896, EC 1.3.3.6). Catalysed by acyl-CoA oxidase: sle_03510.
* 3-Oxo-OPC4-CoA <=> (+)-7-Isojasmonic acid CoA. (+)-7-Isojasmonic acid CoA + Acetyl-CoA <=> CoA + 3-Oxo-OPC4-CoA (R07899, EC 2.3.1.16). Catalysed by acetyl-CoA acyltransferase: sle_11240, sle_16810, sle_61190.
* Acetyl-CoA <=> Acetoacetyl-CoA. 2 Acetyl-CoA <=> CoA + Acetoacetyl-CoA (R00238, EC 2.3.1.16, 2.3.1.9). Catalysed by acetyl-CoA C-acetyltransferase: sle_10880, sle_22560, sle_30990, sle_41950, sle_64310; acetyl-CoA acyltransferase: sle_11240, sle_16810, sle_61190.
* trans-Anhydromevalonate 5-phosphate <=> Isopentenyl phosphate. trans-Anhydromevalonate 5-phosphate <=> Isopentenyl phosphate + CO2 (R12895, EC 4.1.1.126). Catalysed by flavin prenyltransferase: sle_04270, sle_31090.
* Chorismate <=> 2-Amino-2-deoxyisochorismate. 2-Amino-2-deoxyisochorismate + L-Glutamate <=> Chorismate + L-Glutamine (R08956, EC 2.6.1.86). Catalysed by 2-amino-4-deoxychorismate synthase: sle_50210, sle_57420.
* 1,4-Dihydroxy-2-naphthoyl-CoA <=> 1,4-Dihydroxy-2-naphthoate. 1,4-Dihydroxy-2-naphthoyl-CoA + H2O <=> 1,4-Dihydroxy-2-naphthoate + CoA (R07262, EC 3.1.2.28). Catalysed by 1,4-dihydroxy-2-naphthoyl-CoA hydrolase: sle_51330.
* 2-Phosphoglycolate <=> Glycolate. 2-Phosphoglycolate + H2O <=> Glycolate + Orthophosphate (R01334, EC 3.1.3.18). Catalysed by phosphoglycolate phosphatase: sle_23130, sle_39420.
* Glycolate + Oxygen <=> Glyoxylate + Hydrogen peroxide (R00475, EC 1.1.3.15). Catalysed by glycolate dehydrogenase FAD-linked subunit: sle_43470.
* Hydrogen peroxide <=> Oxygen. 2 Hydrogen peroxide <=> Oxygen + 2 H2O (R00009, EC 1.11.1.6). Catalysed by catalase: sle_14750, sle_25340, sle_65590.
* Glyoxylate + L-Glutamate <=> 2-Oxoglutarate + Glycine. Glycine + 2-Oxoglutarate <=> Glyoxylate + L-Glutamate (R00372, EC 2.6.1.-). Catalysed by 2-aminoadipate transaminase: sle_31410.
* Glycine <=> L-Serine. 5,10-Methylenetetrahydrofolate + Glycine + H2O <=> Tetrahydrofolate + L-Serine (R00945, EC 2.1.2.1). Catalysed by glycine hydroxymethyltransferase: sle_21860, sle_22960, sle_28360.
* Glycine <=> Ammonia. Glycine + Tetrahydrofolate + NAD+ <=> 5,10-Methylenetetrahydrofolate + Ammonia + CO2 + NADH + H+ (R01221, EC 1.4.1.27). Catalysed by glycine cleavage system P protein (glycine dehydrogenase): sle_57200; dihydrolipoyl dehydrogenase: sle_15980, sle_49600; glycine cleavage system T protein (aminomethyltransferase): sle_21840; glycine cleavage system H protein: sle_21850.
* alpha-D-Sedoheptulopyranose 7-phosphate <=> 2-epi-5-epi-Valiolone. alpha-D-Sedoheptulopyranose 7-phosphate <=> 2-epi-5-epi-Valiolone + Orthophosphate (R10937, EC 4.2.3.152). Catalysed by 2-epi-5-epi-valiolone synthase: sle_45870.
* 2-epi-5-epi-Valiolone <=> 2-epi-5-epi-Valiolone 7-phosphate. ATP + 2-epi-5-epi-Valiolone <=> ADP + 2-epi-5-epi-Valiolone 7-phosphate (R11185, EC 2.7.1.188). Catalysed by 2-epi-5-epi-valiolone 7-kinase: sle_45860.
* 2-epi-5-epi-Valiolone 7-phosphate <=> 5-epi-Valiolone 7-phosphate (R11081, EC 5.1.3.35). Catalysed by 2-epi-5-epi-valiolone 7-phosphate 2-epimerase: sle_45850.
* 5-epi-Valiolone 7-phosphate <=> 5-epi-Valiolol 7-phosphate. 5-epi-Valiolone 7-phosphate + NADH + H+ <=> 5-epi-Valiolol 7-phosphate + NAD+ (R11243, EC 1.1.1.-). Catalysed by 2-epi-valiolone-7-phosphate 1-reductase: sle_45860.
* Demethylmenaquinol <=> Menaquinol. Demethylmenaquinol + S-Adenosyl-L-methionine <=> Menaquinol + S-Adenosyl-L-homocysteine (R09736, EC 2.1.1.163). Catalysed by demethylmenaquinone methyltransferase / 2-methoxy-6-polyprenyl-1,4-benzoquinol methylase: sle_30740.
* 4-Hydroxybenzoate + all-trans-Polyprenyl diphosphate <=> 4-Hydroxy-3-polyprenylbenzoate. all-trans-Polyprenyl diphosphate + 4-Hydroxybenzoate <=> 4-Hydroxy-3-polyprenylbenzoate + Diphosphate (R05000, EC 2.5.1.39). Catalysed by 4-hydroxybenzoate polyprenyltransferase: sle_31100.
* 4-Hydroxy-3-polyprenylbenzoate <=> 2-Polyprenylphenol. 2-Polyprenylphenol + CO2 <=> 4-Hydroxy-3-polyprenylbenzoate (R04985, EC 4.1.1.98). Catalysed by 4-hydroxy-3-polyprenylbenzoate decarboxylase: sle_31110; flavin prenyltransferase: sle_04270, sle_31090.
* 2-Methoxy-6-all-trans-polyprenyl-1,4-benzoquinol <=> 5-Methoxy-2-methyl-3-(all-trans-polyprenyl)benzene-1,4-diol. S-Adenosyl-L-methionine + 2-Methoxy-6-all-trans-polyprenyl-1,4-benzoquinol <=> S-Adenosyl-L-homocysteine + 5-Methoxy-2-methyl-3-(all-trans-polyprenyl)benzene-1,4-diol (R09737, EC 2.1.1.201). Catalysed by demethylmenaquinone methyltransferase / 2-methoxy-6-polyprenyl-1,4-benzoquinol methylase: sle_30740.
* Pretetramid <=> 6-Methylpretetramide. S-Adenosyl-L-methionine + Pretetramid <=> S-Adenosyl-L-homocysteine + 6-Methylpretetramide (R09189, EC 2.1.1.-). Catalysed by C-methyltransferase: sle_64170.
* 3,4-Dihydroxy-L-phenylalanine <=> 4,5-seco-Dopa. 3,4-Dihydroxy-L-phenylalanine + Oxygen <=> 4,5-seco-Dopa (R08836, EC 1.13.11.-). Catalysed by 4,5-DOPA dioxygenase extradiol: sle_40800.
* D-Fructose 6-phosphate <=> D-Mannose 6-phosphate. D-Mannose 6-phosphate <=> D-Fructose 6-phosphate (R00772, EC 5.3.1.8). Catalysed by mannose-6-phosphate isomerase: sle_13990, sle_42560.
* D-Mannose 6-phosphate <=> D-Mannose 1-phosphate (R01818, EC 5.4.2.8). Catalysed by phosphomannomutase: sle_27610, sle_42530; mannose-1-phosphate guanylyltransferase / phosphomannomutase: sle_57100.
* D-Mannose 1-phosphate <=> GDP-mannose. GTP + D-Mannose 1-phosphate <=> Diphosphate + GDP-mannose (R00885, EC 2.7.7.13). Catalysed by mannose-1-phosphate guanylyltransferase: sle_42420; mannose-1-phosphate guanylyltransferase / phosphomannomutase: sle_57100.
* L-Galactose <=> L-Galactono-1,4-lactone. L-Galactose + NAD+ <=> L-Galactono-1,4-lactone + NADH + H+ (R07675, EC 1.1.1.122). Catalysed by D-threo-aldose 1-dehydrogenase: sle_17780.
* Anthranilate <=> Anthraniloyl-CoA. ATP + Anthranilate + CoA <=> AMP + Diphosphate + Anthraniloyl-CoA (R00982, EC 6.2.1.32). Catalysed by 2-aminobenzoate-CoA ligase: sle_17290.
* Anthraniloyl-CoA <=> 2-Methylquinolin-4-ol. Anthraniloyl-CoA + 2 Malonyl-CoA <=> 2-Methylquinolin-4-ol + 3 CO2 + 3 CoA (R12049, EC 2.3.1.-). Catalysed by acyl carrier protein: sle_00360, sle_01750, sle_03230, sle_48110.
* Indoleglycerol phosphate <=> Indole. Indoleglycerol phosphate <=> Indole + D-Glyceraldehyde 3-phosphate (R02340, EC 4.2.1.20). Catalysed by tryptophan synthase alpha chain: sle_51030; tryptophan synthase beta chain: sle_51020.
* L-Methionine <=> S-Adenosyl-L-methionine. Orthophosphate + Diphosphate + S-Adenosyl-L-methionine <=> ATP + L-Methionine + H2O (R00177, EC 2.5.1.6). Catalysed by S-adenosylmethionine synthetase: sle_00980, sle_56330.
* L-4-Hydroxyphenylglycine + L-Arginine + L-Serine <=> Nocardicin G. 5 ATP + 3 L-4-Hydroxyphenylglycine + L-Arginine + L-Serine + H2O <=> 5 AMP + 5 Diphosphate + Nocardicin G + L-4-Hydroxyphenylglycyl-L-arginine (R10880). Catalysed by MbtH protein: sle_06560, sle_62440.
* Reduced FMN + NAD+ <=> FMN + NADH + H+ (R05705, EC 1.5.1.-). Catalysed by flavin reductase ActVB: sle_03080.
* dTDP-3-methyl-4-oxo-2,6-dideoxy-D-glucose <=> dTDP-3-methyl-4-oxo-2,6-dideoxy-L-allose (R08934, EC 5.1.3.-). Catalysed by 5-epimerase: sle_09270.
* dTDP-4-oxo-2,6-dideoxy-D-allose <=> dTDP-4-oxo-2,6-dideoxy-L-mannose (R06433, EC 5.1.3.-). Catalysed by 5-epimerase: sle_09270.
* dTDP-3-oxo-4,6-dideoxy-D-glucose <=> dTDP-3-amino-3,4,6-trideoxy-D-glucose. dTDP-3-oxo-4,6-dideoxy-D-glucose + L-Glutamate <=> dTDP-3-amino-3,4,6-trideoxy-D-glucose + 2-Oxoglutarate (R06426, EC 2.6.1.106). Catalysed by dTDP-3-amino-2,3,6-trideoxy-4-keto-D-glucose/dTDP-3-amino-3,4,6-trideoxy-alpha-D-glucose/dTDP-2,6-dideoxy-D-kanosamine transaminase: sle_09260.
* dTDP-3-oxo-2,6-dideoxy-D-glucose <=> dTDP-2,6-dideoxy-D-kanosamine (R08928). Catalysed by dTDP-3-amino-2,3,6-trideoxy-4-keto-D-glucose/dTDP-3-amino-3,4,6-trideoxy-alpha-D-glucose/dTDP-2,6-dideoxy-D-kanosamine transaminase: sle_09260.
* L-Lysine <=> N6-Hydroxy-L-lysine. L-Lysine + Oxygen + NADPH + H+ <=> N6-Hydroxy-L-lysine + NADP+ + H2O (R00448, EC 1.14.13.59). Catalysed by lysine N6-hydroxylase: desB (sle_44570), sle_51230.
* delta-Carotene <=> alpha-Carotene (R06962, EC 5.5.1.19). Catalysed by lycopene beta-cyclase: sle_65910.
* Fe-coproporphyrin III <=> Heme. Fe-coproporphyrin III + 2 Hydrogen peroxide <=> Heme + 2 CO2 + 4 H2O (R11522, EC 1.3.98.5). Catalysed by hydrogen peroxide-dependent heme synthase: sle_16390.
* L-Arogenate <=> L-Phenylalanine. L-Arogenate <=> L-Phenylalanine + H2O + CO2 (R00691, EC 4.2.1.51). Catalysed by prephenate dehydratase: sle_36650.
* O-Acetyl-L-serine + Hydrogen sulfide <=> L-Cysteine. O-Acetyl-L-serine + Hydrogen sulfide <=> L-Cysteine + Acetate (R00897, EC 2.5.1.47). Catalysed by cysteine synthase: sle_60720.
* 3-Dehydroshikimate <=> 3,4-Dihydroxybenzoate. 3-Dehydroshikimate <=> 3,4-Dihydroxybenzoate + H2O (R01627, EC 4.2.1.118). Catalysed by 3-dehydroshikimate dehydratase: sle_11660.
* L-Lysine <=> Cadaverine. L-Lysine <=> Cadaverine + CO2 (R00462, EC 4.1.1.18). Catalysed by lysine decarboxylase: desA (sle_44580).
* Cadaverine => N-Hydroxycadaverine. Cadaverine + FADH2 + Oxygen <=> N-Hydroxycadaverine + FAD + H2O (R13598, EC 1.14.13.-). Catalysed by putrescine/cadaverine/1,3-diaminopropane N-hydroxylase: desB, sle_51230.
* N-Hydroxycadaverine => N1-Hydroxy-N1-succinylcadaverine. N-Hydroxycadaverine + Succinyl-CoA <=> N1-Hydroxy-N1-succinylcadaverine + CoA (R13599, EC 2.3.1.-). Catalysed by hydroxycadaverine acyltransferase: desC (sle_44560).
* trans,trans-Farnesyl diphosphate <=> di-trans,poly-cis-Undecaprenyl diphosphate. trans,trans-Farnesyl diphosphate + 8 Isopentenyl diphosphate <=> di-trans,poly-cis-Undecaprenyl diphosphate + 8 Diphosphate (R06447, EC 2.5.1.31). Catalysed by undecaprenyl diphosphate synthase: sle_09120, sle_47090.
* trans,trans-Farnesyl diphosphate <=> (1E,4S,5E,7R)-Germacra-1(10),5-dien-11-ol. trans,trans-Farnesyl diphosphate + H2O <=> (1E,4S,5E,7R)-Germacra-1(10),5-dien-11-ol + Diphosphate (R07647, EC 4.2.3.22). Catalysed by germacradienol/geosmin synthase: sle_16070.
* (1E,4S,5E,7R)-Germacra-1(10),5-dien-11-ol <=> Geosmin. (1E,4S,5E,7R)-Germacra-1(10),5-dien-11-ol + H2O <=> Geosmin + Acetone (R09487, EC 4.1.99.16). Catalysed by germacradienol/geosmin synthase: sle_16070.
* trans,trans-Farnesyl diphosphate <=> (+)-epi-Isozizaene. trans,trans-Farnesyl diphosphate <=> (+)-epi-Isozizaene + Diphosphate (R07830, EC 4.2.3.37). Catalysed by epi-isozizaene synthase: sle_25180.
* Links (+)-epi-Isozizaene and (5S)-Albaflavenol. (+)-epi-Isozizaene + 2 Reduced [2Fe-2S] ferredoxin + 2 H+ + Oxygen <=> (5S)-Albaflavenol + 2 Oxidized [2Fe-2S] ferredoxin + H2O (R08851, EC 1.14.15.39). Catalysed by epi-isozizaene 5-monooxygenase / beta-farnesene synthase: sle_25170.
* Links (5S)-Albaflavenol and Albaflavenone. (5S)-Albaflavenol + 2 Reduced [2Fe-2S] ferredoxin + 2 H+ + Oxygen <=> Albaflavenone + 2 Oxidized [2Fe-2S] ferredoxin + 2 H2O (R08852, EC 1.14.15.39). Catalysed by epi-isozizaene 5-monooxygenase / beta-farnesene synthase: sle_25170.
* Links (+)-epi-Isozizaene and (5R)-Albaflavenol. (+)-epi-Isozizaene + 2 Reduced [2Fe-2S] ferredoxin + 2 H+ + Oxygen <=> (5R)-Albaflavenol + 2 Oxidized [2Fe-2S] ferredoxin + H2O (R08853, EC 1.14.15.39). Catalysed by epi-isozizaene 5-monooxygenase / beta-farnesene synthase: sle_25170.
* Links (5R)-Albaflavenol and Albaflavenone. (5R)-Albaflavenol + 2 Reduced [2Fe-2S] ferredoxin + 2 H+ + Oxygen <=> Albaflavenone + 2 Oxidized [2Fe-2S] ferredoxin + 2 H2O (R08854, EC 1.14.15.39). Catalysed by epi-isozizaene 5-monooxygenase / beta-farnesene synthase: sle_25170.
* trans,trans-Farnesyl diphosphate <=> beta-Farnesene. trans,trans-Farnesyl diphosphate <=> beta-Farnesene + Diphosphate (R08695, EC 4.2.3.47). Catalysed by epi-isozizaene 5-monooxygenase / beta-farnesene synthase: sle_25170.
* Acyl-carrier protein + Malonyl-CoA <=> Malonyl-[acyl-carrier protein]. Malonyl-CoA + Acyl-carrier protein <=> CoA + Malonyl-[acyl-carrier protein] (R01626, EC 2.3.1.39). Catalysed by [acyl-carrier-protein] S-malonyltransferase: sle_48130, sle_59840, sle_62900.
* Ultra-long-chain mono-unsaturated trans-2-enoyl-[acyl-carrier protein] <=> Ultra-long-chain mono-unsaturated acyl-[acyl-carrier protein]. Ultra-long-chain mono-unsaturated acyl-[acyl-carrier protein] + NAD+ <=> Ultra-long-chain mono-unsaturated trans-2-enoyl-[acyl-carrier protein] + NADH + H+ (R13269, EC 1.3.1.118). Catalysed by meromycolic acid enoyl-[acyl-carrier protein] reductase: sle_53190.
* Ultra-long-chain di-unsaturated trans-2-enoyl-[acyl-carrier protein] <=> Ultra-long-chain di-unsaturated acyl-[acyl-carrier protein]. Ultra-long-chain di-unsaturated acyl-[acyl-carrier protein] + NAD+ <=> Ultra-long-chain di-unsaturated trans-2-enoyl-[acyl-carrier protein] + NADH + H+ (R13273, EC 1.3.1.118). Catalysed by meromycolic acid enoyl-[acyl-carrier protein] reductase: sle_53190.
* Malonyl-CoA <=> 3,5-Dihydroxyphenylacetyl-CoA. 4 Malonyl-CoA <=> 3,5-Dihydroxyphenylacetyl-CoA + 3 CoA + 4 CO2 + H2O (R06625, EC 2.3.1.246). Catalysed by 3,5-dihydroxyphenylacetyl-CoA synthase: sle_03950, sle_58620.
* Acetyl-CoA <=> Malonyl-CoA. ATP + Acetyl-CoA + HCO3- <=> ADP + Orthophosphate + Malonyl-CoA (R00742, EC 6.4.1.2). Catalysed by acetyl-CoA/propionyl-CoA/long-chain acyl-CoA carboxylase, biotin carboxylase, biotin carboxyl carrier protein: sle_27560.
* Acetaldehyde <=> Acetate. Acetaldehyde + NAD+ + H2O <=> Acetate + NADH + H+ (R00710, EC 1.2.1.3). Catalysed by aldehyde dehydrogenase (NAD+): sle_27650, sle_32380, sle_54100, sle_64720.
* Acetate <=> Acetyl-CoA. ATP + Acetate + CoA <=> AMP + Diphosphate + Acetyl-CoA (R00235, EC 6.2.1.1). Catalysed by acetyl-CoA synthetase: sle_14820, sle_32800, sle_45910.
* Propanoyl-CoA + Acetyl-CoA <=> 2-Methylacetoacetyl-CoA. Propanoyl-CoA + Acetyl-CoA <=> CoA + 2-Methylacetoacetyl-CoA (R00927, EC 2.3.1.16). Catalysed by acetyl-CoA acyltransferase: sle_11240, sle_16810, sle_61190.
* cis-beta-D-Glucosyl-2-hydroxycinnamate <=> cis-2-Hydroxycinnamate. cis-beta-D-Glucosyl-2-hydroxycinnamate + H2O <=> cis-2-Hydroxycinnamate + D-Glucose (R04998, EC 3.2.1.21). Catalysed by beta-glucosidase: sle_19980, sle_59070, sle_61080, sle_66530; beta-glucosidase: sle_04070, sle_04120, sle_13970, sle_44400, sle_44450, sle_60470, sle_61750, sle_66560.
* Malonyl-CoA <=> Dodecanoyl-[acyl-carrier protein]. Malonyl-CoA + Acetyl-CoA <=> Dodecanoyl-[acyl-carrier protein] (R11671). Catalysed by 3-oxoacyl-[acyl-carrier protein] reductase: sle_01730, sle_02290, sle_14330, sle_31000, sle_34620, sle_53020, sle_53180, sle_57530, sle_57590, sle_58000; [acyl-carrier-protein] S-malonyltransferase: sle_48130, sle_59840, sle_62900.
* L-Aspartate <=> Oxaloacetate. L-Aspartate + 2-Oxoglutarate <=> Oxaloacetate + L-Glutamate (R00355, EC 2.6.1.1). Catalysed by aspartate aminotransferase: sle_29920.
* Phosphoenolpyruvate + Glycerone <=> Pyruvate + Glycerone phosphate (R01012, EC 2.7.1.121). Catalysed by phosphoenolpyruvate---glycerone phosphotransferase subunit DhaK: sle_62490.
* Glycerone phosphate <=> sn-Glycerol 1-phosphate. sn-Glycerol 1-phosphate + NAD+ <=> Glycerone phosphate + NADH + H+ (R05679, EC 1.1.1.261). Catalysed by glycerol-1-phosphate dehydrogenase [NAD(P)+]: sle_10610, sle_46390.
* Glycerone phosphate <=> sn-Glycerol 1-phosphate. sn-Glycerol 1-phosphate + NADP+ <=> Glycerone phosphate + NADPH + H+ (R05680, EC 1.1.1.261). Catalysed by glycerol-1-phosphate dehydrogenase [NAD(P)+]: sle_10610, sle_46390.
* Pyruvate <=> Phosphoenolpyruvate. ATP + Pyruvate <=> ADP + Phosphoenolpyruvate (R00200, EC 2.7.1.40). Catalysed by pyruvate kinase: sle_22350, sle_51250.
* Pyruvate <=> Acetyl-CoA. Pyruvate + CoA + NAD+ <=> Acetyl-CoA + CO2 + NADH + H+ (R00209, EC 1.2.1.104). Catalysed by pyruvate dehydrogenase E1 component: sle_48240, sle_49570; dihydrolipoyl dehydrogenase: sle_15980, sle_49600; pyruvate dehydrogenase E2 component (dihydrolipoyllysine-residue acetyltransferase): sle_49590.
* Pyruvate <=> Acetyl-CoA. 2 Reduced ferredoxin + Acetyl-CoA + CO2 + 2 H+ <=> 2 Oxidized ferredoxin + Pyruvate + CoA (R01196, EC 1.2.7.11). Catalysed by 2-oxoglutarate/2-oxoacid ferredoxin oxidoreductase subunit alpha: sle_30300; 2-oxoglutarate/2-oxoacid ferredoxin oxidoreductase subunit beta: sle_30310.
* Oxaloacetate <=> Phosphoenolpyruvate. GTP + Oxaloacetate <=> GDP + Phosphoenolpyruvate + CO2 (R00431, EC 4.1.1.32). Catalysed by phosphoenolpyruvate carboxykinase (GTP): sle_27150.
* Oxaloacetate <=> Phosphoenolpyruvate. ITP + Oxaloacetate <=> IDP + Phosphoenolpyruvate + CO2 (R00726, EC 4.1.1.32). Catalysed by phosphoenolpyruvate carboxykinase (GTP): sle_27150.
* 4-Coumarate <=> 4-Hydroxystyrene. 4-Coumarate <=> 4-Hydroxystyrene + CO2 (R02952, EC 4.1.1.102). Catalysed by flavin prenyltransferase: sle_04270, sle_31090.
* Dopamine <=> 3,4-Dihydroxyphenylacetaldehyde. Dopamine + H2O + Oxygen <=> 3,4-Dihydroxyphenylacetaldehyde + Ammonia + Hydrogen peroxide (R04300, EC 1.4.3.21, 1.4.3.4). Catalysed by monoamine oxidase: sle_03730, sle_53560; primary-amine oxidase: sle_15920.
* L-Tyrosine <=> 3,4-Dihydroxy-L-phenylalanine. L-Tyrosine + Oxygen <=> 3,4-Dihydroxy-L-phenylalanine + H2O (R00731, EC 1.14.18.1). Catalysed by tyrosinase: sle_45350.
* L-Tyrosine <=> 3-(4-Hydroxyphenyl)pyruvate. L-Tyrosine + 2-Oxoglutarate <=> 3-(4-Hydroxyphenyl)pyruvate + L-Glutamate (R00734, EC 2.6.1.1, 2.6.1.9). Catalysed by aspartate aminotransferase: sle_29920; histidinol-phosphate aminotransferase: sle_36490, sle_50880, sle_52740.
* Tyramine <=> Dopamine. Tyramine + Oxygen + NADH + H+ <=> Dopamine + NAD+ + H2O (R02383, EC 1.14.18.1). Catalysed by tyrosinase: sle_45350.
* all-trans-Neurosporene <=> beta-Zeacarotene (R04801, EC 5.5.1.19). Catalysed by lycopene beta-cyclase: sle_65910.
* Isopentenyl diphosphate + Geranyl diphosphate <=> 2-cis,6-trans-Farnesyl diphosphate. Geranyl diphosphate + Isopentenyl diphosphate <=> 2-cis,6-trans-Farnesyl diphosphate + Diphosphate (R08528, EC 2.5.1.68). Catalysed by short-chain Z-isoprenyl diphosphate synthase: sle_26800.
* Dimethylallyl diphosphate <=> tRNA containing 6-isopentenyladenosine. Dimethylallyl diphosphate + tRNA adenine <=> Diphosphate + tRNA containing 6-isopentenyladenosine (R01122, EC 2.5.1.75). Catalysed by tRNA dimethylallyltransferase: sle_18800.
* Dimethylallyl diphosphate <=> 1-Hydroxy-2-methyl-2-butenyl 4-diphosphate. Dimethylallyl diphosphate + 2 Oxidized ferredoxin + H2O <=> 1-Hydroxy-2-methyl-2-butenyl 4-diphosphate + 2 Reduced ferredoxin + 2 H+ (R08210, EC 1.17.7.4). Catalysed by 4-hydroxy-3-methylbut-2-en-1-yl diphosphate reductase: sle_13140, sle_26540.
* Chorismate <=> 3-[(1-Carboxyvinyl)oxy]benzoate. Chorismate <=> 3-[(1-Carboxyvinyl)oxy]benzoate + H2O (R10666, EC 4.2.1.151). Catalysed by chorismate dehydratase: sle_30860.
* 3-[(1-Carboxyvinyl)oxy]benzoate <=> 6-Amino-6-deoxyfutalosine. S-Adenosyl-L-methionine + 3-[(1-Carboxyvinyl)oxy]benzoate + H2O <=> 6-Amino-6-deoxyfutalosine + L-Methionine + HCO3- (R10667, EC 2.5.1.120). Catalysed by aminodeoxyfutalosine synthase: sle_31070.
* Dehypoxanthine futalosine <=> Cyclic dehypoxanthine futalosine. Dehypoxanthine futalosine + S-Adenosyl-L-methionine <=> Cyclic dehypoxanthine futalosine + 5'-Deoxyadenosine + L-Methionine (R08588, EC 1.21.98.1). Catalysed by cyclic dehypoxanthinyl futalosine synthase: sle_30800.
* Cyclic dehypoxanthine futalosine <=> 1,4-Dihydroxy-6-naphthoate. Cyclic dehypoxanthine futalosine <=> 1,4-Dihydroxy-6-naphthoate + Glycerone (R08589, EC 4.1.99.29). Catalysed by 5,8-dihydroxy-2-naphthoate synthase: sle_39450.
* Menaquinone <=> Menaquinol. Menaquinone + H+ + NADH <=> Menaquinol + NAD+ (R02964, EC 1.6.5.2). Catalysed by NAD(P)H dehydrogenase (quinone): sle_30330.
* 6-Amino-6-deoxyfutalosine <=> Futalosine. 6-Amino-6-deoxyfutalosine + H2O <=> Futalosine + Ammonia (R10695, EC 3.5.4.40). Catalysed by aminodeoxyfutalosine deaminase: sle_20140.
* Futalosine <=> Dehypoxanthine futalosine. Futalosine + H2O <=> Dehypoxanthine futalosine + Hypoxanthine (R08587, EC 3.2.2.26). Catalysed by futalosine hydrolase: sle_39460.
* 2,3-Dihydroxybenzoate <=> Enterochelin. 6 ATP + 3 2,3-Dihydroxybenzoate + 3 L-Serine <=> Enterochelin + 6 AMP + 6 Diphosphate (R07644, EC 6.3.2.14). Catalysed by enterobactin synthetase component D / holo-[acyl-carrier protein] synthase: sle_11460; 2,3-dihydroxybenzoate---[aryl-carrier protein] ligase: sle_05720, sle_35590.
* Phylloquinol <=> Phylloquinone. Phylloquinone + NADH + H+ <=> Phylloquinol + NAD+ (R03816, EC 1.6.5.2). Catalysed by NAD(P)H dehydrogenase (quinone): sle_30330.
* L-Valine <=> 3-Methyl-2-oxobutanoic acid. L-Valine + Pyruvate <=> 3-Methyl-2-oxobutanoic acid + L-Alanine (R01215, EC 2.6.1.66). Catalysed by alanine-synthesizing transaminase: sle_14590, sle_27110.
* L-Valine <=> 3-Methyl-2-oxobutanoic acid. L-Valine + H2O + NAD+ <=> 3-Methyl-2-oxobutanoic acid + Ammonia + NADH + H+ (R01434, EC 1.4.1.23). Catalysed by valine dehydrogenase (NAD+): sle_37550.
* 2-Oxoglutarate <=> Succinyl-CoA. 2 Reduced ferredoxin + Succinyl-CoA + CO2 + 2 H+ <=> 2 Oxidized ferredoxin + 2-Oxoglutarate + CoA (R01197, EC 1.2.7.11, 1.2.7.3). Catalysed by 2-oxoglutarate/2-oxoacid ferredoxin oxidoreductase subunit alpha: sle_30300; 2-oxoglutarate/2-oxoacid ferredoxin oxidoreductase subunit beta: sle_30310.
* 2-Oxoglutarate <=> Succinyl-CoA. 2-Oxoglutarate + CoA + NAD+ <=> Succinyl-CoA + CO2 + NADH + H+ (R08549, EC 1.2.1.105). Catalysed by dihydrolipoyl dehydrogenase: sle_15980, sle_49600; multifunctional 2-oxoglutarate metabolism enzyme: sle_24580.
* L-Glutamate <=> 2-Oxoglutarate. 2 L-Glutamate + NADP+ <=> L-Glutamine + 2-Oxoglutarate + NADPH + H+ (R00114, EC 1.4.1.13). Catalysed by glutamate synthase (NADPH) large chain: sle_51140; glutamate synthase (NADPH) small chain: sle_51150.
* L-Glutamate <=> L-Glutamyl 5-phosphate. ATP + L-Glutamate <=> ADP + L-Glutamyl 5-phosphate (R00239, EC 2.7.2.11). Catalysed by glutamate 5-kinase: sle_46470.
* L-Glutamate <=> N-Acetyl-L-glutamate. Acetyl-CoA + L-Glutamate <=> CoA + N-Acetyl-L-glutamate (R00259, EC 2.3.1.1). Catalysed by amino-acid N-acetyltransferase: sle_32000; glutamate N-acetyltransferase / amino-acid N-acetyltransferase: sle_55330; N-acetylglutamate synthase: sle_26080.
* N-Acetyl-L-glutamate <=> N-Acetyl-L-glutamate 5-phosphate. ATP + N-Acetyl-L-glutamate <=> ADP + N-Acetyl-L-glutamate 5-phosphate (R02649, EC 2.7.2.8). Catalysed by acetylglutamate kinase: sle_55340.
* L-Glutamate + L-Aspartate 4-semialdehyde <=> 2-Oxoglutarate + L-2,4-Diaminobutanoate (R06977, EC 2.6.1.76). Catalysed by diaminobutyrate-2-oxoglutarate transaminase: sle_18730, sle_52690.
* Links L-2,4-Diaminobutanoate and 1,3-Diaminopropane. L-2,4-Diaminobutanoate <=> 1,3-Diaminopropane + CO2 (R07650, EC 4.1.1.86). Catalysed by L-2,4-diaminobutyrate decarboxylase: desA, sle_51220.
* Uroporphyrinogen I <=> Coproporphyrinogen I. Uroporphyrinogen I <=> Coproporphyrinogen I + 4 CO2 (R04972, EC 4.1.1.37). Catalysed by uroporphyrinogen decarboxylase: sle_16770.
* Coproporphyrinogen III <=> Coproporphyrin III. Coproporphyrinogen III + 3 Oxygen <=> Coproporphyrin III + 3 Hydrogen peroxide (R04178, EC 1.3.3.15). Catalysed by protoporphyrinogen/coproporphyrinogen III oxidase: sle_16400.
* Protoporphyrin <=> Magnesium protoporphyrin. ATP + Protoporphyrin + Magnesium cation + H2O <=> ADP + Orthophosphate + Magnesium protoporphyrin + 2 H+ (R03877, EC 6.6.1.1). Catalysed by magnesium chelatase subunit D: sle_52830.
* 13(1)-Oxo-magnesium-protoporphyrin IX 13-monomethyl ester <=> Divinylprotochlorophyllide. 13(1)-Oxo-magnesium-protoporphyrin IX 13-monomethyl ester + S-Adenosyl-L-methionine <=> Divinylprotochlorophyllide + 5'-Deoxyadenosine + L-Methionine (R06270, EC 1.21.98.3). Catalysed by anaerobic magnesium-protoporphyrin IX monomethyl ester cyclase: sle_23270, sle_35550.
* 13(1)-Hydroxy-magnesium-protoporphyrin IX 13-monomethyl ester <=> 13(1)-Oxo-magnesium-protoporphyrin IX 13-monomethyl ester. 13(1)-Hydroxy-magnesium-protoporphyrin IX 13-monomethyl ester + S-Adenosyl-L-methionine <=> 13(1)-Oxo-magnesium-protoporphyrin IX 13-monomethyl ester + 5'-Deoxyadenosine + L-Methionine (R06269, EC 1.21.98.3). Catalysed by anaerobic magnesium-protoporphyrin IX monomethyl ester cyclase: sle_23270, sle_35550.
* Magnesium protoporphyrin monomethyl ester <=> 13(1)-Hydroxy-magnesium-protoporphyrin IX 13-monomethyl ester. Magnesium protoporphyrin monomethyl ester + S-Adenosyl-L-methionine + H2O <=> 13(1)-Hydroxy-magnesium-protoporphyrin IX 13-monomethyl ester + 5'-Deoxyadenosine + L-Methionine (R06268, EC 1.21.98.3). Catalysed by anaerobic magnesium-protoporphyrin IX monomethyl ester cyclase: sle_23270, sle_35550.
* Heme <=> Heme O. Heme + H2O + trans,trans-Farnesyl diphosphate <=> Heme O + Diphosphate (R07411, EC 2.5.1.141). Catalysed by heme o synthase: sle_52080.
* Heme O <=> Heme A. Heme O + H2O + 2 Acceptor <=> Heme A + 2 Reduced acceptor (R07412, EC 1.17.99.9). Catalysed by heme a synthase: sle_52120.
* 3-Phospho-D-glycerate <=> 3-Phospho-D-glyceroyl phosphate. ATP + 3-Phospho-D-glycerate <=> ADP + 3-Phospho-D-glyceroyl phosphate (R01512, EC 2.7.2.3). Catalysed by phosphoglycerate kinase: sle_51940.
* 3-Phospho-D-glycerate <=> 3-Phosphonooxypyruvate. 3-Phospho-D-glycerate + NAD+ <=> 3-Phosphonooxypyruvate + NADH + H+ (R01513, EC 1.1.1.95). Catalysed by D-3-phosphoglycerate dehydrogenase / 2-oxoglutarate reductase: sle_21440.
* L-Serine <=> Pyruvate. L-Serine <=> Pyruvate + Ammonia (R00220, EC 4.3.1.17, 4.3.1.19). Catalysed by L-serine dehydratase: sle_21870; threonine dehydratase: sle_27250, sle_64950.
* L-Serine <=> O-Phospho-L-serine. O-Phospho-L-serine + H2O <=> L-Serine + Orthophosphate (R00582, EC 3.1.3.3). Catalysed by phosphoserine phosphatase: sle_53260.
* O-Phospho-L-serine <=> 3-Phosphonooxypyruvate. O-Phospho-L-serine + 2-Oxoglutarate <=> 3-Phosphonooxypyruvate + L-Glutamate (R04173, EC 2.6.1.52). Catalysed by phosphoserine aminotransferase: sle_39670.
* L-Serine <=> L-Cysteine. L-Serine + Hydrogen sulfide <=> L-Cysteine + H2O (R00891, EC 4.2.1.22). Catalysed by cystathionine beta-synthase: sle_41970.
* L-Serine <=> L-Cystathionine. L-Serine + L-Homocysteine <=> L-Cystathionine + H2O (R01290, EC 4.2.1.22). Catalysed by cystathionine beta-synthase: sle_41970.
* L-Cystathionine <=> L-Cysteine. L-Cystathionine + H2O <=> L-Cysteine + Ammonia + 2-Oxobutanoate (R01001, EC 4.4.1.1). Catalysed by cystathionine gamma-lyase: sle_36370.
* L-Cystathionine <=> L-Homocysteine. L-Cystathionine + H2O <=> L-Homocysteine + Ammonia + Pyruvate (R01286, EC 4.4.1.13). Catalysed by cysteine-S-conjugate beta-lyase: sle_05040.
* L-Homocysteine <=> L-Methionine. 5-Methyltetrahydrofolate + L-Homocysteine <=> Tetrahydrofolate + L-Methionine (R00946, EC 2.1.1.13). Catalysed by 5-methyltetrahydrofolate--homocysteine methyltransferase: sle_54600.
* 2-(2'-Methylthio)ethylmalic acid <=> 3-(2'-Methylthio)ethylmalic acid (R08620, EC 4.2.1.170). Catalysed by 3-isopropylmalate/(R)-2-methylmalate dehydratase large subunit: sle_21040.
* 2-Oxo-5-methylthiopentanoic acid <=> Homomethionine. 2-Oxo-5-methylthiopentanoic acid + L-Amino acid <=> Homomethionine + 2-Oxo acid (R08622, EC 2.6.1.-). Catalysed by branched-chain amino acid aminotransferase: sle_21300, sle_55630.
* L-Homocysteine <=> L-Methionine. S-Methyl-L-methionine + L-Homocysteine <=> 2 L-Methionine (R11063, EC 2.1.1.10). Catalysed by homocysteine S-methyltransferase: sle_15450.
* D-Glycerate <=> 2-Phospho-D-glycerate. D-Glycerate + ATP <=> 2-Phospho-D-glycerate + ADP (R08572, EC 2.7.1.165). Catalysed by glycerate 2-kinase: sle_13090, sle_49940.
* 2-Phospho-D-glycerate <=> Phosphoenolpyruvate. 2-Phospho-D-glycerate <=> Phosphoenolpyruvate + H2O (R00658, EC 4.2.1.11). Catalysed by enolase 1/2/3: sle_41810.
* 2-Phospho-D-glycerate <=> 3-Phospho-D-glycerate (R01518, EC 5.4.2.11). Catalysed by 2,3-bisphosphoglycerate-dependent phosphoglycerate mutase: sle_38540.
* Ammonia <=> L-Glutamine. L-Glutamine + H2O <=> L-Glutamate + Ammonia (R00256, EC 3.5.1.2, 6.3.5.5). Catalysed by glutaminase: sle_63290; carbamoyl-phosphate synthase large subunit: sle_56260; carbamoyl-phosphate synthase small subunit: sle_56250; phosphoribosylformylglycinamidine synthase subunit PurQ / glutaminase: sle_37480.
* Acarbose <=> Acarbose 7IV-phosphate. ATP + Acarbose <=> ADP + Acarbose 7IV-phosphate (R11184, EC 2.7.1.187). Catalysed by acarbose 7IV-phosphotransferase: sle_62240.
* L-Proline <=> (S)-1-Pyrroline-5-carboxylate. L-Proline + NAD+ <=> (S)-1-Pyrroline-5-carboxylate + NADH + H+ (R01248, EC 1.5.1.2). Catalysed by pyrroline-5-carboxylate reductase: sle_31740.
* L-Proline <=> (S)-1-Pyrroline-5-carboxylate. L-Proline + NADP+ <=> (S)-1-Pyrroline-5-carboxylate + NADPH + H+ (R01251, EC 1.5.1.2). Catalysed by pyrroline-5-carboxylate reductase: sle_31740.
* L-Proline <=> (S)-1-Pyrroline-5-carboxylate. L-Proline + Quinone <=> (S)-1-Pyrroline-5-carboxylate + Hydroquinone (R01253, EC 1.5.5.2). Catalysed by proline dehydrogenase: sle_21360.
* ATP + Glycerol <=> ADP + sn-Glycerol 3-phosphate (R00847, EC 2.7.1.30). Catalysed by glycerol kinase: sle_54570, sle_56980.
* Links sn-Glycerol 3-phosphate and Glycerol. sn-Glycerol 3-phosphate + H2O <=> Glycerol + Orthophosphate (R00841, EC 3.1.3.21). Catalysed by glycerol-1-phosphatase: sle_53430.
* Links D-Glyceraldehyde and D-Glycerate. D-Glyceraldehyde + NAD+ + H2O <=> D-Glycerate + NADH + H+ (R01752, EC 1.2.1.3). Catalysed by aldehyde dehydrogenase (NAD+): sle_27650, sle_32380, sle_54100, sle_64720.
* Links Triacylglycerol and 1,2-Diacyl-sn-glycerol. Triacylglycerol + H2O <=> 1,2-Diacyl-sn-glycerol + Fatty acid (R02250, EC 3.1.1.3). Catalysed by triacylglycerol lipase: sle_07620.
* CDP-diacylglycerol <=> Phosphatidylserine. CDP-diacylglycerol + L-Serine <=> CMP + Phosphatidylserine (R01800, EC 2.7.8.8). Catalysed by CDP-diacylglycerol---serine O-phosphatidyltransferase: sle_13080.
* Phosphatidylserine <=> Phosphatidylethanolamine. Phosphatidylserine <=> Phosphatidylethanolamine + CO2 (R02055, EC 4.1.1.65). Catalysed by phosphatidylserine decarboxylase: sle_13070.
* Phosphatidate <=> CDP-diacylglycerol. CTP + Phosphatidate <=> Diphosphate + CDP-diacylglycerol (R01799, EC 2.7.7.41). Catalysed by phosphatidate cytidylyltransferase: sle_15490, sle_20350.
* Phosphatidate <=> 1-Acyl-sn-glycerol 3-phosphate. Phosphatidate + CoA <=> 1-Acyl-sn-glycerol 3-phosphate + Acyl-CoA (R02241, EC 2.3.1.51). Catalysed by 1-acyl-sn-glycerol-3-phosphate acyltransferase: sle_06970, sle_12260, sle_50170, sle_53720, sle_55440, sle_58540.
* Phosphatidylcholine <=> 1,2-Diacyl-sn-glycerol. Phosphatidylcholine + H2O <=> 1,2-Diacyl-sn-glycerol + Choline phosphate (R01312, EC 3.1.4.3). Catalysed by phospholipase C: sle_11360.
* 1,2-Diacyl-sn-glycerol <=> Phosphatidate. ATP + 1,2-Diacyl-sn-glycerol <=> ADP + Phosphatidate (R02240, EC 2.7.1.107). Catalysed by diacylglycerol kinase (ATP): sle_04420.
* Links Triacylglycerol and 1,2-Diacyl-sn-glycerol. Triacylglycerol + CoA <=> 1,2-Diacyl-sn-glycerol + Acyl-CoA (R02251, EC 2.3.1.20). Catalysed by wax synthase / diacylglycerol O-acyltransferase: sle_07290, sle_59870.
